iCN718 strain model 470.771: Fatty acid biosynthesis
Organism: Acinetobacter baumannii strain 470.771
4 reactions and 16 genes.

- Acetyl-CoA + ATP C10H12N5O13P3 + Bicarbonate → ADP C10H12N5O10P2 + H+ + Malonyl CoA C24H33N7O19P3S + Phosphate in the cytosol. Acetyl-CoA carboxylase (EC 6.4.1.2), encoded by (ABAYE0614 or ABAYE1537 or ABAYE1538 or ABAYE3153) and (ABAYE1537 or ABAYE2291 or ABAYE2438).
- Acyl carrier protein + Malonyl CoA C24H33N7O19P3S → Coenzyme A + Malonyl-[acyl-carrier protein] in the cytosol. Malonyl-CoA-ACP transacylase (EC 2.3.1.-, 2.3.1.0, 2.3.1.39), encoded by ABAYE2227 or ABAYE2993.
- Acyl carrier protein + Acetyl-CoA → Acetyl-ACP + Coenzyme A in the cytosol. Acetyl-CoA ACP transacylase (EC 2.3.1.-, 2.3.1.179, 2.3.1.180), encoded by ABAYE2562.
- Acyl carrier protein + Propanoyl-CoA → Coenzyme A + Propanoyl-ACP in the cytosol. PPACO, encoded by ABAYE1514 or ABAYE1706 or ABAYE2246 or (ABAYE2992 and ABAYE3250 and ABAYE2951 and ABAYE2562 and ABAYE1586).

Genes: ABAYE0614, ABAYE1537, ABAYE1538, ABAYE3153, ABAYE2291, ABAYE2438, ABAYE2227, ABAYE2993, ABAYE2562, ABAYE1514, ABAYE1706, ABAYE2246, ABAYE2992, ABAYE3250, ABAYE2951, ABAYE1586